Nicotinate and nicotinamide metabolism in an organism or community that the file does not name
Subsystem of bin_29_2_acIII (celawson87/reverseEcology), a genome-scale metabolic model of an organism or community that the file does not name. It holds 11 reactions and 12 genes.
The model file names no subsystems; reactions are grouped by the subsystem or pathway that their identifiers have in BiGG, VMH, KEGG or MetaCyc, so a group may be only a fragment of its pathway.

- L-Aspartate + O2 → H+ + H2O2 + Iminoaspartate in the cytosol. L-aspartate oxidase (EC 1.4.3.16), encoded by bin_29_2_acIII_CDS_4328.
- Glycerone-phosphate + Iminoaspartate → H+ + Quinolinate + Phosphate + 2 H2O in the cytosol. quinolinate synthase (EC 2.5.1.72), encoded by bin_29_2_acIII_CDS_4327.
- PRPP + 2 H+ + Quinolinate → PPi + Nicotinate ribonucleotide + CO2 in the cytosol. Nicotinate-nucleotide:pyrophosphate phosphoribosyltransferase (EC 2.4.2.19), encoded by bin_29_2_acIII_CDS_4329.
- ATP + Nicotinate ribonucleotide ⇌ PPi + Deamido-NAD in the cytosol. ATP:nicotinamide-nucleotide adenylyltransferase (EC 2.7.7.1, 2.7.7.18), encoded by bin_29_2_acIII_CDS_4164.
- NH3 + Deamido-NAD + ATP → PPi + NAD + AMP in the cytosol. Deamino-NAD+:ammonia ligase (AMP-forming) (EC 6.3.1.5, 6.3.5.1), encoded by bin_29_2_acIII_CDS_3513.
- PPi + Nicotinate ribonucleotide ⇌ PRPP + H+ + Niacin in the cytosol. Nicotinate D-ribonucleotide:pyrophosphate phosphoribosyltransferase (EC 2.4.2.11), encoded by bin_29_2_acIII_CDS_4181.
- Phosphate + Nicotinate D-ribonucleoside ⇌ Ribose 1-phosphate + Niacin in the cytosol. Nicotinate D-ribonucleoside:orthophosphate ribosyltransferase (EC 2.4.2.1), encoded by bin_29_2_acIII_CDS_4529.
- Phosphate + N-Ribosylnicotinamide ⇌ Ribose 1-phosphate + Nicotinamide in the cytosol. N-Ribosylnicotinamide:orthophosphate ribosyltransferase (EC 2.4.2.1), encoded by bin_29_2_acIII_CDS_4529.
- H2O + Nicotinamide → NH3 + Niacin in the cytosol. Nicotinamide amidohydrolase (EC 3.5.1.19, 3.5.1.4), encoded by bin_29_2_acIII_CDS_4567.
- NADPH + NAD ⇌ NADP + NADH in the cytosol. NADPH:NAD+ oxidoreductase (B-specific) (EC 1.6.1.1, 1.6.1.2, 1.6.1.3), encoded by (bin_29_2_acIII_CDS_2719 or bin_29_2_acIII_CDS_2720) or bin_29_2_acIII_CDS_2718.
- ATP + NAD ⇌ NADP + ADP in the cytosol. ATP:NAD+ 2'-phosphotransferase (EC 2.7.1.23), encoded by bin_29_2_acIII_CDS_4830.

Genes: bin_29_2_acIII_CDS_4327, bin_29_2_acIII_CDS_4164, bin_29_2_acIII_CDS_4567, bin_29_2_acIII_CDS_3513, bin_29_2_acIII_CDS_4328, bin_29_2_acIII_CDS_4529, bin_29_2_acIII_CDS_4181, bin_29_2_acIII_CDS_2719, bin_29_2_acIII_CDS_2720, bin_29_2_acIII_CDS_2718, bin_29_2_acIII_CDS_4329, bin_29_2_acIII_CDS_4830